I48 (AGStecher/OMM12-Resource): glucosinolate biosynthesis from tetrahomomethionine
Organism: Bacteroides caecimuris
7 reactions and 2 genes.

- H2O + L-Cysteine -> Pyruvate + H+ + NH3 + H2S in the cytosol. L-Cysteine hydrogen-sulfide-lyase (deaminating; pyruvate-forming) (EC 4.4.1.1, 4.2.1.15), encoded by QQR16446_1 or QQR16731_1.
- H2O + L-Cystine <-> Pyruvate + NH3 + Thiocysteine in the cytosol. L-Cystine L-Cysteine-lyase (deaminating) (EC 4.4.1.1, 4.2.1.15), encoded by QQR16446_1 or QQR16731_1.
- H2O + Cystathionine -> Pyruvate + NH3 + Homocysteine in the cytosol. Cystathionine L-homocysteine-lyase (deaminating) (EC 4.4.1.13, 4.4.1.6, 4.4.1.8), encoded by QQR16446_1 or QQR16731_1.
- H2O + Selenocystathionine -> Pyruvate + NH3 + Selenohomocysteine in the cytosol. Selenocystathionine L-homocysteine-lyase (deaminating) (EC 4.4.1.13, 4.4.1.6, 4.4.1.8), encoded by QQR16446_1 or QQR16731_1.
- H+ + H2O + S-Alkyl-L-cysteine -> Pyruvate + NH3 + Alkyl thiol in the cytosol. S-Alkyl-L-cysteine alkylthiol-lyase (deaminating) (EC 4.4.1.13, 4.4.1.6, 4.4.1.8), encoded by QQR16446_1 or QQR16731_1.
- H+ + H2O + S-Aryl-L-cysteine -> Pyruvate + NH3 + RSH in the cytosol. RS-CH2-CH(NH3+)COO- thiol-lyase (deaminating) (EC 4.4.1.13, 4.4.1.6, 4.4.1.8), encoded by QQR16446_1 or QQR16731_1.
- H2O + (2R)-2-azaniumyl-4-{[(2R)-2-azaniumyl-2-carboxylatoethyl]sulfanyl}butanoate -> Pyruvate + NH3 + Homocysteine in the cytosol. L-cystathionine L-homocysteine-lyase (deaminating; pyruvate-forming) (EC 4.4.1.13, 4.4.1.6, 4.4.1.8), encoded by QQR16446_1 or QQR16731_1.